One subsystem of AGORA2 Campylobacter coli 37 05, a genome-scale metabolic model of Campylobacter coli 37 05, version 2.01: 29 reactions and 23 genes.

- chorismate + L-glutamine -> 4-amino-4-deoxychorismate + L-glutamate in the cytosol. 4-amino-4-deoxychorismate synthase (EC 2.6.1.85), encoded by 887301.3.1403_21.peg or 887301.3.1404_22.peg.
- 4-amino-4-deoxychorismate -> 4-Aminobenzoate + proton + Pyruvate in the cytosol. 4-aminobenzoate synthase (EC 4.1.3.38), encoded by 887301.3.1404_22.peg.
- 2-Amino-4-hydroxy-6-hydroxymethyl-7,8-dihydropteridine + 4-Aminobenzoate -> Dihydropteroate + Water in the cytosol. dihydropteroate synthase (EC 2.5.1.15), encoded by (WP_002798868.1 or CCO74_RS02845) or aroA [WP_002776983.1].
- ATP + Dihydropteroate + L-glutamate -> ADP + 7,8-Dihydrofolate + proton + hydrogenphosphate in the cytosol. dihydrofolate synthase (EC 6.3.2.12), encoded by 887301.3.955_11_19.peg.
- 7,8-Dihydrofolate + Nicotinamide adenine dinucleotide phosphate <-> Folate + Nicotinamide adenine dinucleotide phosphate - reduced in the cytosol. dihydrofolate reductase (EC 1.5.1.3), encoded by CCO74_RS02845.
- 7,8-Dihydrofolate + proton + Nicotinamide adenine dinucleotide phosphate - reduced <-> Nicotinamide adenine dinucleotide phosphate + 5,6,7,8-Tetrahydrofolate in the cytosol. Dihydrofolate Reductase (EC 1.5.1.3), encoded by 887301.3.1268_16.peg.
- 5-formyltetrahydrofolate(2-) + L-glutamate <-> proton + N-Formyl-L-glutamate + 5,6,7,8-Tetrahydrofolate in the cytosol. 5-Formyltetrahydrofolate:L-glutamate N-formiminotransferase, encoded by fmt [WP_002779405.1] or CCO74_RS03865.
- ATP + L-glutamate + 5,6,7,8-Tetrahydrofolate -> ADP + proton + hydrogenphosphate + Tetrahydrofolyl-[Glu](2) in the cytosol. TetrahydrofolateL-glutamate gamma-ligase (ADP-forming) (EC 6.3.2.17), encoded by 887301.3.955_11_19.peg.
- 5-Formiminotetrahydrofolate + L-glutamate <-> N-Formimidoyl-L-glutamate + proton + 5,6,7,8-Tetrahydrofolate in the cytosol. Glutamate formiminotransferase (EC 2.1.2.5) @ Glutamate formyltransferase, encoded by fmt [WP_002779405.1] or CCO74_RS03865.
- Glycine + Nicotinamide adenine dinucleotide + 5,6,7,8-Tetrahydrofolate -> Carbon dioxide + 5,10-Methylenetetrahydrofolate + Nicotinamide adenine dinucleotide - reduced + Ammonium in the cytosol. Glycine Cleavage System (EC 2.1.2.10), encoded by CCO74_RS04030 or WP_002778539.1.
- 5-Methyltetrahydrofolate + Nicotinamide adenine dinucleotide phosphate <-> 2 proton + 5,10-Methylenetetrahydrofolate + Nicotinamide adenine dinucleotide phosphate - reduced in the cytosol. methylenetetrahydrofolate reductase NADPH2 (EC 1.5.1.20), encoded by CCO74_RS05460.
- 5,10-Methylenetetrahydrofolate + Nicotinamide adenine dinucleotide phosphate <-> 5,10-Methenyltetrahydrofolate + Nicotinamide adenine dinucleotide phosphate - reduced in the cytosol. Methylenetetrahydrofolate Dehydrogenase (NADP) (EC 1.5.1.5), encoded by CCO74_RS02400 and CCO74_RS02400.
- 5-formyltetrahydrofolate(2-) + proton <-> Water + 5,10-Methenyltetrahydrofolate in the cytosol. aminomethyltransferase, encoded by CCO74_RS04030 or WP_002778539.1.
- Water + 5,10-Methenyltetrahydrofolate <-> 10-Formyltetrahydrofolate + proton in the cytosol. Methenyltetrahydrofolate Cyclohydrolase (EC 3.5.4.9), encoded by CCO74_RS02400 and CCO74_RS02400.
- 10-Formyltetrahydrofolate + ATP + 4 L-glutamate -> 10-formyltetrahydrofolate-[Glu](5) + ADP + 3 Water + proton + hydrogenphosphate in the cytosol. Folylpolyglutamate Synthetase (10Fthf) (EC 6.3.2.17), encoded by CCO74_RS04380 and CCO74_RS04380.
- 10-Formyltetrahydrofolate + Water -> Formate + proton + 5,6,7,8-Tetrahydrofolate in the cytosol. formyltetrahydrofolate deformylase (EC 3.5.1.10), encoded by CCO74_RS02000 or purU [WP_002776691.1].
- ATP + 7,8-Dihydrofolate + Formate <-> 10-Formyldihydrofolate + ADP + hydrogenphosphate in the cytosol. Formate:dihydrofolate ligase (ADP-forming), encoded by queC [WP_002779268.1].
- N2-Formyl-N1-(5-phospho-D-ribosyl)glycinamide + 2 proton + 5,6,7,8-Tetrahydrofolate <-> N1-(5-Phospho-D-ribosyl)glycinamide + Water + 5,10-Methenyltetrahydrofolate in the cytosol. rxn03005, encoded by WP_002778539.1 or CCO74_RS04030.
- 2-Amino-4-hydroxy-6-hydroxymethyl-7,8-dihydropteridine diphosphate + 4-Aminobenzoate -> Dihydropteroate + Diphosphate in the cytosol. dihydropteroate synthase (EC 2.5.1.15), encoded by 887301.3.1268_16.peg.
- meso-2,6-Diaminoheptanedioate + Water + Nicotinamide adenine dinucleotide phosphate <-> proton + L-2-Amino-6-oxopimelate + Nicotinamide adenine dinucleotide phosphate - reduced + Ammonium in the cytosol. Meso-diaminopimelate D-dehydrogenase (EC 1.4.1.16), encoded by 887301.3.1549.peg.
- 7,8-dihydroneopterin 3-triphosphate(4-) + Water -> Dihydroneopterin monophosphate + proton + Diphosphate in the cytosol. Dihydroneopterin triphosphate pyrophosphatase (EC 3.6.1.-), no gene assigned.
- Dihydroneopterin monophosphate + Water -> Dihydroneopterin + hydrogenphosphate in the cytosol. Dihydroneopterin monophosphate dephosphorylase (EC 3.6.1.-), no gene assigned.
- Dihydroneopterin -> 2-Amino-4-hydroxy-6-hydroxymethyl-7,8-dihydropteridine + glycolaldehyde in the cytosol. dihydroneopterin aldolase (EC 4.1.2.25), encoded by 887301.3.361_7.peg.
- 2-Amino-4-hydroxy-6-hydroxymethyl-7,8-dihydropteridine + ATP -> 2-Amino-4-hydroxy-6-hydroxymethyl-7,8-dihydropteridine diphosphate + AMP + proton in the cytosol. 2-amino-4-hydroxy-6-hydroxymethyldihydropteridine diphosphokinase (EC 2.7.6.3), encoded by 887301.3.1370.peg.
- 5-formyltetrahydrofolate(2-) + ATP -> ADP + 5,10-Methenyltetrahydrofolate + hydrogenphosphate in the cytosol. 5-Formethyltetrahydrofolate Cyclo-Ligase (EC 6.3.3.2), encoded by CCO74_RS05410 or FOC43_RS01605 [WP_002777380.1].
- GTP + Water -> Formamidopyrimidine nucleoside triphosphate in the cytosol. GTP 7, 8-8, 9-Dihydrolase (EC 3.5.4.16), encoded by CCO74_RS03995.
- Formamidopyrimidine nucleoside triphosphate + Water -> 2,5-Diaminopyrimidine nucleoside triphosphate + Formate + proton in the cytosol. Formamidopyrimidine Nucleoside Triphosphate 7, 8-8, 9-Dihydrolase (EC 3.5.4.16), encoded by CCO74_RS03995.
- 2,5-Diaminopyrimidine nucleoside triphosphate -> 2,5-Diamino-6-(5-triphosphoryl-3,4-trihydroxy-2-oxopentyl)- amino-4-oxopyrimidine in the cytosol. GTP 7, 8-8, 9-Dihydrolase (EC 3.5.4.16), encoded by CCO74_RS03995.
- 7,8-dihydroneopterin 3-triphosphate(4-) + Water -> 2,5-Diamino-6-(5-triphosphoryl-3,4-trihydroxy-2-oxopentyl)- amino-4-oxopyrimidine in the cytosol. 2-Amino-4-Hydroxy-6- (Erythro-1, 2, 3-Trihydroxypropyl) Dihydropteridine Triphosphate 7, 8-8, 9-Dihydrolase (EC 3.5.4.16), encoded by CCO74_RS03995.

Subsystem: Folate metabolism